A KEGG organism pathway
Organism: Aeromonas hydrophila ML09-119 (Prokaryotes > Bacteria > other Gammaproteobacteria > Aeromonas)
Derived from the reference map by orthology, which does not show that the pathway is active here.

## Reaction sequence 1
Step 1: Nitrate => Nitrite. Nitrite + Acceptor + H2O <=> Nitrate + Reduced acceptor (R00798, EC 1.7.99.-). Catalysed by assimilatory nitrate reductase catalytic subunit: AHML_18220; nitrate reductase (cytochrome): AHML_08755; nitrate reductase (cytochrome), electron transfer subunit: AHML_08770. Alternatively: 2 Ferrocytochrome + Nitrate <=> 2 Ferricytochrome + Nitrite + H2O (R03071, EC 1.9.6.1). Catalysed by nitrate reductase (cytochrome): AHML_08755.
Step 2: Nitrite => Ammonia. Ammonia + 3 NAD+ + 2 H2O <=> Nitrite + 3 NADH + 3 H+ (R00787, EC 1.7.1.15). Catalysed by nitrite reductase (NADH) large subunit: AHML_21690, AHML_18190; nitrite reductase (NADH) small subunit: AHML_18185, nirD (AHML_21700). Alternatively: Ammonia + 2 H2O + 6 Ferricytochrome c <=> Nitrite + 6 Ferrocytochrome c + 6 H+ (R05712, EC 1.7.2.2). Catalysed by nitrite reductase (cytochrome c-552): nrfA (AHML_10645).

## Further reactions
- Carbamoyl phosphate => Carbamate. ATP + Carbamate <=> ADP + Carbamoyl phosphate (R01395, EC 2.7.2.2). Catalysed by carbamate kinase: AHML_15765, AHML_21560, AHML_12195.
- Ammonia => L-Glutamine. ATP + L-Glutamate + Ammonia <=> ADP + Orthophosphate + L-Glutamine (R00253, EC 6.3.1.2). Catalysed by glutamine synthetase: AHML_01365, AHML_21800.
- L-Glutamate <=> Ammonia. L-Glutamate + NAD+ + H2O <=> 2-Oxoglutarate + Ammonia + NADH + H+ (R00243, EC 1.4.1.2). Catalysed by glutamate dehydrogenase: AHML_11495.
- L-Glutamate <=> Ammonia. L-Glutamate + NADP+ + H2O <=> 2-Oxoglutarate + Ammonia + NADPH + H+ (R00248, EC 1.4.1.13, 1.4.1.4). Catalysed by glutamate dehydrogenase (NADP+): AHML_08945; glutamate synthase (NADPH) large chain: gltB (AHML_14355); glutamate synthase (NADPH) small chain: gltD (AHML_14360).
- L-Glutamine => L-Glutamate. 2 L-Glutamate + NADP+ <=> L-Glutamine + 2-Oxoglutarate + NADPH + H+ (R00114, EC 1.4.1.13). Catalysed by glutamate synthase (NADPH) large chain: gltB; glutamate synthase (NADPH) small chain: gltD.
- CO2 => HCO3-. HCO3- + H+ <=> CO2 + H2O (R10092, EC 4.2.1.1). Catalysed by carbonic anhydrase: AHML_01850; carbonic anhydrase: AHML_18170.
- Hydroxylamine => Ammonia. Ammonia + NAD+ + H2O <=> Hydroxylamine + NADH + H+ (R00143, EC 1.7.99.1). Catalysed by hydroxylamine reductase: AHML_05945.
- 2-Nitropropane => Nitrite. Ethylnitronate + Oxygen + Reduced FMN <=> Acetaldehyde + Nitrite + FMN + H2O (R00025, EC 1.13.12.16). Catalysed by nitronate monooxygenase: AHML_03860.

## Other genes on the map
- AHML_18205: nitrate/sulfonate/bicarbonate ABC transporter periplasmic protein [K15576]
- AHML_18200: nitrate transporter component [K15577]
- AHML_18195: nitrate transport ATP-binding protein NrtC [K15578; EC 7.3.2.4]

Name of this pathway: Nitrogen metabolism - Aeromonas hydrophila ML09-119
KEGG pathway ahy00910
Class: Metabolism > Energy metabolism

The biological process of the nitrogen cycle is a complex interplay among different microorganisms catalyzing different reactions, where nitrogen is found in various oxidation states ranging from +5 in nitrate to -3 in ammonia. The core nitrogen cycle involves four reduction pathways and two oxidation pathways. Nitrogen fixation is the process of reducing atmospheric molecular nitrogen to ammonia, a biologically useful reduced form incorporated into amino acids and other vital compounds. The ability of fixing atmospheric nitrogen by the nitrogenase enzyme complex is present in restricted prokaryotes (diazotrophs). The other reduction pathways are assimilatory nitrate reduction and dissimilatory nitrate reduction both for conversion to ammonia, and denitrification. Denitrification is a respiration in which nitrate or nitrite is reduced as a terminal electron acceptor under low oxygen or anoxic conditions, producing gaseous nitrogen compounds (N2, NO and N2O) to the atmosphere. The two oxidation pathways are nitrification and anaerobic ammonium oxidation (anammox). Nitrification is the oxidation of ammonia (NH3) with oxygen into nitrite followed by the oxidation of nitrite into nitrate. The first step is performed by ammonia-oxidizing microorganisms (e.g., Nitrosomonas and Nitrosococcus) and the second step by nitrite-oxidizing microorganisms (e.g., Nitrobacter). Anammox is a biochemical process of oxidizing ammonium (NH4+) into dinitrogen gas (N2) using nitrite as an electron acceptor. It occurs in the anammoxosome, a membrane bound compartment inside the cytoplasm, of anammox bacteria (e.g., Planctomycetes).

## Modules complete in this genome
- Dissimilatory nitrate reduction, nitrate => ammonia (M00530)
